Folate biosynthesis in Dehalobacter sp. CF
Subsystem of Path2Models BMID000000142800, a genome-scale metabolic model of Dehalobacter sp. CF. It holds 25 reactions and 14 genes.
The model assigns no subsystems; reactions are grouped by the KEGG pathway of their KEGG reaction, so a group may be only a fragment of its pathway. Arrows are two-way because the pipeline did not curate directions.

reaction | equation | compartment | EC | gene rule | PMID
dihydrofolate:NAD+ oxidoreductase | H(+) + NADH(2-) + folate ⇌ dihydrofolate(2-) + NAD(+) | intracellular | 1.5.1.3 | DCF50_p1922 | -
5,6,7,8-tetrahydrofolate:NAD+ oxidoreductase | H(+) + NADH(2-) + dihydrofolate(2-) ⇌ (6S)-5,6,7,8-tetrahydrofolate + NAD(+) | intracellular | 1.5.1.3 | DCF50_p1922 | -
5,6,7,8-tetrahydrofolate:NAD+ oxidoreductase | 2 H(+) + 2 NADH(2-) + folate ⇌ (6S)-5,6,7,8-tetrahydrofolate + 2 NAD(+) | intracellular | 1.5.1.3 | DCF50_p1922 | -
5,6,7,8-tetrahydrofolate:NADP+ oxidoreductase | H(+) + dihydrofolate(2-) + NADPH ⇌ NADP(+) + (6S)-5,6,7,8-tetrahydrofolate | intracellular | 1.5.1.3 | DCF50_p1922 | -
dihydrofolate:NADP+ oxidoreductase | H(+) + NADPH + folate ⇌ dihydrofolate(2-) + NADP(+) | intracellular | 1.5.1.3 | DCF50_p1922 | -
7,8-dihydropteroate:L-glutamate ligase (ADP-forming) | H(+) + dihydrofolate(2-) + ADP + phosphate ⇌ ATP + L-glutamate + 7,8-dihydropteroate | intracellular | 6.3.2.12, 6.3.2.17 | DCF50_p2623 | -
2-amino-4-hydroxy-6-hydroxymethyl-7,8-dihydropteridine-diphosphate:4-aminobenzoate 2-amino-4-hydroxydihydropteridine-6-methenyltransferase | 2-Amino-4-hydroxy-6-hydroxymethyl-7,8-dihydropteridine diphosphate + 4-aminobenzoate ⇌ diphosphate(3-) + 7,8-dihydropteroate | intracellular | 2.5.1.15 | DCF50_p343 | -
2-amino-4-hydroxy-6-hydroxymethyl-7,8-dihydropteridine:4-aminobenzoate 2-amino-4-hydroxydihydropteridine-6-methenyltransferase | H2O + 7,8-dihydropteroate ⇌ 4-aminobenzoate + 2-amino-6-(hydroxymethyl)-7,8-dihydropteridin-4-ol | intracellular | 2.5.1.15 | DCF50_p343 | -
ATP:2-amino-4-hydroxy-6-hydroxymethyl-7,8-dihydropteridine 6'-pyrophosphotransferase | H(+) + 2-Amino-4-hydroxy-6-hydroxymethyl-7,8-dihydropteridine diphosphate + AMP ⇌ ATP + 2-amino-6-(hydroxymethyl)-7,8-dihydropteridin-4-ol | intracellular | 2.7.6.3 | DCF50_p345 | -
2-amino-4-hydroxy-6-(D-erythro-1,2,3-trihydroxypropyl)-7,8-dihydropteridine glycolaldehyde-lyase | 7,8-dihydroneopterin ⇌ glycolaldehyde + 2-amino-6-(hydroxymethyl)-7,8-dihydropteridin-4-ol | intracellular | 4.1.2.25 | DCF50_p344 | -
4-amino-4-deoxychorismate pyruvate-lyase | H(+) + pyruvate + 4-aminobenzoate ⇌ 4-amino-4-deoxychorismate(1-) | intracellular | 4.1.3.38 | DCF50_p2291 | -
chorismate:L-glutamine aminotransferase | chorismate(2-) + L-glutamine zwitterion ⇌ 4-amino-4-deoxychorismate(1-) + L-glutamate | intracellular | 2.6.1.85 | DCF50_p2292 | -
Tetrahydrofolyl-[Glu](n):L-glutamate gamma-ligase (ADP-forming) | Tetrahydrofolyl-[Glu](n) + ATP + L-glutamate ⇌ Tetrahydrofolyl-[Glu](n) + ADP + phosphate | intracellular | 6.3.2.17 | DCF50_p2623 | -
Tetrahydrofolate:L-glutamate gamma-ligase (ADP-forming) | ATP + (6S)-5,6,7,8-tetrahydrofolate + L-glutamate ⇌ a tetrahydrofolate-glutamate + ADP + phosphate | intracellular | 6.3.2.17 | DCF50_p2623 | -
GTP 8,9-lyase (cyclic pyranopterin monophosphate-forming) | H2O + GTP ⇌ diphosphate(3-) + cyclic pyranopterin monophosphate hydrate | intracellular | 4.1.99.18 | DCF50_p1642 or DCF50_p1643 | -
5,6,7,8-tetrahydrofolate:NADP+ oxidoreductase | 2 H(+) + 2 NADPH + folate ⇌ 2 NADP(+) + (6S)-5,6,7,8-tetrahydrofolate | intracellular | 1.5.1.3 | DCF50_p1922 | -
7-aminomethyl-7-carbaguanine:NADP+ oxidoreductase | 3 H(+) + 7-cyano-7-deazaguanine + 2 NADPH ⇌ 7-ammoniomethyl-7-deazaguanine + 2 NADP(+) | intracellular | 1.7.1.13 | DCF50_p301 | -
GTP 8,9-hydrolase | H(+) + H2O + GTP ⇌ Formamidopyrimidine nucleoside triphosphate | intracellular | 3.5.4.16 | DCF50_p861 | -
formamidopyrimidine nucleoside triphosphate amidohydrolase | H2O + Formamidopyrimidine nucleoside triphosphate ⇌ 2 H(+) + formate + triaminopyrimidine triphosphate | intracellular | 3.5.4.16 | DCF50_p861 | -
2,5-Diaminopyrimidine nucleoside triphosphate mutase | H(+) + triaminopyrimidine triphosphate ⇌ 2,5-Diamino-6-(5'-triphosphoryl-3',4'-trihydroxy-2'-oxopentyl)- amino-4-oxopyrimidine | intracellular | 3.5.4.16 | DCF50_p861 | -
2-Amino-4-hydroxy-6-(erythro-1,2,3-trihydroxypropyl) dihydropteridine triphosphate hydrolase | H(+) + H2O + 7,8-dihydroneopterin 3'-triphosphate(4-) ⇌ 2,5-Diamino-6-(5'-triphosphoryl-3',4'-trihydroxy-2'-oxopentyl)- amino-4-oxopyrimidine | intracellular | 3.5.4.16 | DCF50_p861 | -
7-carboxy-7-carbaguanine:ammonia ligase (ADP-forming) | H(+) + H2O + 7-cyano-7-deazaguanine + ADP + phosphate ⇌ NH4(+) + ATP + 7-carboxy-7-deazaguanine | intracellular | 6.3.4.20 | DCF50_p2792 | -
6-carboxy-5,6,7,8-tetrahydropterin ammonia-lyase | H(+) + 6-carboxy-5,6,7,8-tetrahydropterin ⇌ NH4(+) + 7-carboxy-7-deazaguanine | intracellular | 4.3.99.3 | DCF50_p2793 | -
2-amino-4-hydroxy-6-(erythro-1,2,3-trihydroxypropyl) dihydropteridine triphosphate lyase | H(+) + triphosphate(4-) + 6-pyruvoyl-5,6,7,8-tetrahydropterin ⇌ H(+) + 7,8-dihydroneopterin 3'-triphosphate(4-) | intracellular | 4.2.3.12 | DCF50_p2794 | -
7,8-dihydroneopterin 3'-triphosphate acetaldehyde-lyase (6-carboxy-5,6,7,8-tetrahydropterin and triphosphate-forming) | H(+) + H2O + 7,8-dihydroneopterin 3'-triphosphate(4-) ⇌ 2 H(+) + 6-carboxy-5,6,7,8-tetrahydropterin + triphosphate(4-) + acetaldehyde | intracellular | 4.1.2.50 | DCF50_p2794 | -

Genes: DCF50_p1922, DCF50_p2292, DCF50_p2291, DCF50_p2623, DCF50_p343, DCF50_p345, DCF50_p344, DCF50_p861, DCF50_p2794, DCF50_p1642, DCF50_p1643, DCF50_p2793, DCF50_p2792, DCF50_p301